Path2Models BMID000000142263: Methane metabolism
Organism: Streptococcus pneumoniae (strain ST556)
14 reactions and 18 genes.
The model assigns no subsystems; reactions are grouped by the KEGG pathway of their KEGG reaction, so a group may be only a fragment of its pathway. Arrows are two-way because the pipeline did not curate directions.

1. D-fructose-1,6-bisphosphate D-glyceraldehyde-3-phosphate-lyase (glycerone-phosphate-forming) (MNXR2184_i), EC 4.1.2.13
   D-fructofuranose 1,6-bisphosphate(4-) <=> D-glyceraldehyde 3-phosphate + glycerone phosphate  (intracellular)
   Genes: MYY_0655
   KEGG R01068, R01070

2. 2-Phospho-D-glycerate 2,3-phosphomutase (MNXR4195_i), EC 5.4.2.1, 5.4.2.4
   3-phospho-D-glycerate <=> 2-phospho-D-glycerate  (intracellular)
   Genes: MYY_0320 or MYY_1221 or MYY_1580
   KEGG R01518

3. 2-phospho-D-glycerate hydro-lyase (phosphoenolpyruvate-forming) (MNXR1898_i), EC 4.2.1.11
   H2O + phosphoenolpyruvate <=> 2-phospho-D-glycerate  (intracellular)
   Genes: MYY_1175
   KEGG R00658

4. ATP:D-fructose-6-phosphate 1-phosphotransferase (MNXR39694_i), EC 2.7.1.11
   H(+) + D-fructofuranose 1,6-bisphosphate(4-) + ADP <=> ATP + beta-D-fructofuranose 6-phosphate(2-)  (intracellular)
   Genes: MYY_1301
   KEGG R00756, R04779

5. D-Fructose-1,6-bisphosphate 1-phosphohydrolase (MNXR39683_i), EC 3.1.3.11
   H2O + D-fructofuranose 1,6-bisphosphate(4-) <=> beta-D-fructofuranose 6-phosphate(2-) + phosphate  (intracellular)
   Genes: MYY_1301
   KEGG R00762, R04780

6. O-phospho-L-serine phosphohydrolase (MNXR4486_i), EC 3.1.3.2, 3.1.3.26, 3.1.3.3, 3.1.3.8
   H2O + O-phospho-L-serine <=> L-serine + phosphate  (intracellular)
   Genes: MYY_1172
   KEGG R00582

7. 5,10-Methylenetetrahydrofolate:glycine hydroxymethyltransferase (MNXR2619_i), EC 2.1.2.1
   (6R)-5,10-methylenetetrahydrofolate + H2O + glycine <=> L-serine + (6S)-5,6,7,8-tetrahydrofolate  (intracellular)
   Genes: MYY_1083
   KEGG R00945

8. 5,10-methylenetetrahydromethanopterin:glycine hydroxymethyltransferase (MNXR18595_i), EC 2.1.2.-, 2.1.2.1
   H2O + glycine + 5,10-methylenetetrahydromethanopterin(3-) <=> L-serine + 5,6,7,8-tetrahydromethanopterin(3-)  (intracellular)
   Genes: MYY_1083
   KEGG R09099

9. L-Serine:glyoxylate aminotransferase (MNXR5465_i), EC 2.6.1.45
   L-serine + glyoxylate <=> glycine + 3-hydroxypyruvate  (intracellular)
   Genes: MYY_1083
   KEGG R00588

10. acetyl-CoA:phosphate acetyltransferase (MNXR4502_i), EC 2.3.1.8
   CoA + acetyl phosphate(2-) <=> acetyl-CoA(4-) + phosphate  (intracellular)
   Genes: MYY_1148
   KEGG R00230

11. pyruvate:ferredoxin 2-oxidoreductase (CoA-acetylating) (MNXR56605_i), EC 1.2.7.-, 1.2.7.1
   H(+) + CO(2) + reduced ferredoxin + acetyl-CoA(4-) <=> CoA + oxidized ferredoxin + pyruvate  (intracellular)
   Genes: MYY_0333 or MYY_0529 or MYY_1189 or MYY_1190 or MYY_1191 or MYY_1192
   KEGG R01196

12. ATP:pyruvate,water phosphotransferase (MNXR4414_i), EC 2.7.9.2
   H2O + pyruvate + ATP <=> 2 H(+) + AMP + phosphoenolpyruvate + phosphate  (intracellular)
   Genes: MYY_1300
   KEGG R00199

13. phosphate:oxaloacetate carboxy-lyase (adding phosphate;phosphoenolpyruvate-forming) (MNXR4381_i), EC 4.1.1.31
   H(+) + oxaloacetate + phosphate <=> CO(2) + H2O + phosphoenolpyruvate  (intracellular)
   Genes: MYY_1115
   KEGG R00345

14. ATP:acetate phosphotransferase (MNXR390_i), EC 2.7.2.1, 2.7.2.15
   acetyl phosphate(2-) + ADP <=> acetate + ATP  (intracellular)
   Genes: MYY_1963
   KEGG R00315

Genes: MYY_0655, MYY_1175, MYY_0320, MYY_1221, MYY_1580, MYY_1301, MYY_1172, MYY_1083, MYY_1148, MYY_1963, MYY_1115, MYY_0333, MYY_0529, MYY_1189, MYY_1190, MYY_1191, MYY_1192, MYY_1300